Galactose metabolism - Haemophilus influenzae C486
KEGG pathway hic00052
Organism: Haemophilus influenzae C486 (Prokaryotes > Bacteria > other Gammaproteobacteria > Haemophilus)
The steps and any description are KEGG's general ones. This genome's genes are matched to them by orthology.
Class: Metabolism > Carbohydrate metabolism

Galactose degradation, Leloir pathway, galactose => alpha-D-glucose-1P (module M00632, complete in this genome)
(1) D-Galactose <=> alpha-D-Galactose (R10619, EC 5.1.3.3). Catalysed by aldose 1-epimerase: galM (NTHIC486_00156).
(2) alpha-D-Galactose => alpha-D-Galactose 1-phosphate. ATP + alpha-D-Galactose <=> ADP + alpha-D-Galactose 1-phosphate (R01092, EC 2.7.1.6). Catalysed by galactokinase: galK (NTHIC486_00155).
(3) alpha-D-Galactose 1-phosphate + UDP-glucose <=> UDP-alpha-D-galactose + D-Glucose 1-phosphate. UDP-glucose + alpha-D-Galactose 1-phosphate <=> D-Glucose 1-phosphate + UDP-alpha-D-galactose (R00955, EC 2.7.7.12). Catalysed by UDPglucose--hexose-1-phosphate uridylyltransferase: galT (NTHIC486_00154).
(4) UDP-alpha-D-galactose <=> UDP-glucose. UDP-glucose <=> UDP-alpha-D-galactose (R00291, EC 5.1.3.2). Catalysed by UDP-glucose 4-epimerase: galE (NTHIC486_00634).

Further reactions
  D-Tagatose 6-phosphate <=> D-Tagatose 1,6-bisphosphate. D-Tagatose 6-phosphate + ATP <=> D-Tagatose 1,6-bisphosphate + ADP (R03236, EC 2.7.1.11). Catalysed by 6-phosphofructokinase 1: pfkA (NTHIC486_01785).
  D-Tagatose 6-phosphate <=> D-Tagatose 1,6-bisphosphate. CTP + D-Tagatose 6-phosphate <=> CDP + D-Tagatose 1,6-bisphosphate (R03237, EC 2.7.1.11). Catalysed by 6-phosphofructokinase 1: pfkA.
  D-Tagatose 6-phosphate <=> D-Tagatose 1,6-bisphosphate. UTP + D-Tagatose 6-phosphate <=> UDP + D-Tagatose 1,6-bisphosphate (R03238, EC 2.7.1.11). Catalysed by 6-phosphofructokinase 1: pfkA.
  D-Tagatose 6-phosphate <=> D-Tagatose 1,6-bisphosphate. ITP + D-Tagatose 6-phosphate <=> IDP + D-Tagatose 1,6-bisphosphate (R03239, EC 2.7.1.11). Catalysed by 6-phosphofructokinase 1: pfkA.
  D-Glucose 1-phosphate <=> UDP-glucose. UTP + D-Glucose 1-phosphate <=> Diphosphate + UDP-glucose (R00289, EC 2.7.7.9). Catalysed by UTP--glucose-1-phosphate uridylyltransferase: galU (NTHIC486_00162).

Modules complete in this genome
  Galactose degradation, Leloir pathway, galactose => alpha-D-glucose-1P (M00632)
  UDP-Gal biosynthesis, Gal => UDP-Gal (M00554)
